One subsystem of KBase model GCF_000341355.1, a genome-scale metabolic model of Bartonella australis AUST/NH1: 3 reactions and 2 genes.
The model file names no subsystems; reactions are grouped by the subsystem or pathway that their identifiers have in BiGG, VMH, KEGG or MetaCyc, so a group may be only a fragment of its pathway.

reaction | equation | compartment | EC | gene rule | PMID
L-aspartate 1-carboxy-lyase (beta-alanine-forming) | L-Aspartate + H+ → CO2 + beta-Alanine | cytosol | 4.1.1.11, 4.1.1.15 | - | -
3-aminopropanal:NAD+ oxidoreductase | NADH + 2 H+ + beta-Alanine ⇌ H2O + NAD + 3-Aminopropanal | cytosol | 1.2.1.-, 1.2.1.19, 1.2.1.3 | BANH1_RS01090 | -
(R)-Pantoate:beta-alanine ligase (AMP-forming) | ATP + beta-Alanine + Pantoate → PPi + AMP + 2 H+ + PAN | cytosol | 6.3.2.1 | BANH1_RS02325 | -

Genes: BANH1_RS01090, BANH1_RS02325

Subsystem: beta-Alanine metabolism